A KEGG organism pathway
Organism: Bordetella pertussis Tohama I (Prokaryotes > Bacteria > Betaproteobacteria > Bordetella)
Derived from the reference map by orthology, which does not show that the pathway is active here.

## Reaction sequence 1
(1) Chorismate <=> 4-Hydroxybenzoate. 4-Hydroxybenzoate + Pyruvate <=> Chorismate (R01302, EC 4.1.3.40). Catalysed by chorismate lyase: BP0981.
(2) 4-Hydroxybenzoate + all-trans-Polyprenyl diphosphate => 4-Hydroxy-3-polyprenylbenzoate. all-trans-Polyprenyl diphosphate + 4-Hydroxybenzoate <=> 4-Hydroxy-3-polyprenylbenzoate + Diphosphate (R05000, EC 2.5.1.39). Catalysed by 4-hydroxybenzoate polyprenyltransferase: BP3684.
(3) 4-Hydroxy-3-polyprenylbenzoate => 2-Polyprenylphenol. 2-Polyprenylphenol + CO2 <=> 4-Hydroxy-3-polyprenylbenzoate (R04985, EC 4.1.1.98). Catalysed by 4-hydroxy-3-polyprenylbenzoate decarboxylase: ubiD (BP1060); flavin prenyltransferase: BP0681.
(4) 2-Polyprenylphenol => 2-Polyprenyl-6-hydroxyphenol. 2-Polyprenylphenol + NADPH + H+ + Oxygen <=> 2-Polyprenyl-6-hydroxyphenol + NADP+ + H2O (R08768, EC 1.14.13.240). Catalysed by 2-polyprenylphenol 6-hydroxylase: BP3269.
(5) 2-Polyprenyl-6-hydroxyphenol => 2-Polyprenyl-6-methoxyphenol. 2-Polyprenyl-6-hydroxyphenol + S-Adenosyl-L-methionine <=> 2-Polyprenyl-6-methoxyphenol + S-Adenosyl-L-homocysteine (R08769, EC 2.1.1.222). Catalysed by 2-polyprenyl-6-hydroxyphenyl methylase / 3-demethylubiquinone-9 3-methyltransferase: ubiG (BP0942).
(6) 2-Polyprenyl-6-methoxyphenol => 2-Methoxy-6-all-trans-polyprenyl-1,4-benzoquinol. 2-Polyprenyl-6-methoxyphenol + Oxygen <=> 2-Methoxy-6-all-trans-polyprenyl-1,4-benzoquinol + H2O (R12658, EC 1.14.13.-). Catalysed by 2-octaprenyl-6-methoxyphenol hydroxylase: BP3413.
(7) 2-Methoxy-6-all-trans-polyprenyl-1,4-benzoquinol => 5-Methoxy-2-methyl-3-(all-trans-polyprenyl)benzene-1,4-diol. S-Adenosyl-L-methionine + 2-Methoxy-6-all-trans-polyprenyl-1,4-benzoquinol <=> S-Adenosyl-L-homocysteine + 5-Methoxy-2-methyl-3-(all-trans-polyprenyl)benzene-1,4-diol (R09737, EC 2.1.1.201). Catalysed by demethylmenaquinone methyltransferase / 2-methoxy-6-polyprenyl-1,4-benzoquinol methylase: ubiE (BP0161).
(8) 5-Methoxy-2-methyl-3-(all-trans-polyprenyl)benzene-1,4-diol => 3-Demethylubiquinol. 5-Methoxy-2-methyl-3-(all-trans-polyprenyl)benzene-1,4-diol + Reduced acceptor + Oxygen <=> 3-Demethylubiquinol + Acceptor + H2O (R12067, EC 1.14.99.60). Catalysed by 3-demethoxyubiquinol 3-hydroxylase: BP3152.
(9) 3-Demethylubiquinol => Ubiquinol. S-Adenosyl-L-methionine + 3-Demethylubiquinol <=> S-Adenosyl-L-homocysteine + Ubiquinol (R12657, EC 2.1.1.64). Catalysed by 2-polyprenyl-6-hydroxyphenyl methylase / 3-demethylubiquinone-9 3-methyltransferase: ubiG.

## Further reactions
Demethylmenaquinol => Menaquinol. Demethylmenaquinol + S-Adenosyl-L-methionine <=> Menaquinol + S-Adenosyl-L-homocysteine (R09736, EC 2.1.1.163). Catalysed by demethylmenaquinone methyltransferase / 2-methoxy-6-polyprenyl-1,4-benzoquinol methylase: ubiE.
Links 2-Polyprenyl-3-methyl-6-methoxy-1,4-benzoquinone and 2-Polyprenyl-3-methyl-5-hydroxy-6-methoxy-1,4-benzoquinone. 2-Polyprenyl-3-methyl-6-methoxy-1,4-benzoquinone + Reduced acceptor + Oxygen <=> 2-Polyprenyl-3-methyl-5-hydroxy-6-methoxy-1,4-benzoquinone + Acceptor + H2O (R08775, EC 1.14.13.-). Catalysed by 3-demethoxyubiquinol 3-hydroxylase: BP3152.
3-(4-Hydroxyphenyl)pyruvate => Homogentisate. 3-(4-Hydroxyphenyl)pyruvate + Oxygen <=> Homogentisate + CO2 (R02521, EC 1.13.11.27). Catalysed by 4-hydroxyphenylpyruvate dioxygenase: bllY (BP3040).
4-Hydroxybenzoyl-CoA => 4-Hydroxybenzoate. 4-Hydroxybenzoyl-CoA + H2O <=> 4-Hydroxybenzoate + CoA (R01301, EC 3.1.2.23). Catalysed by 4-hydroxybenzoyl-CoA thioesterase: BP0312.
2-Polyprenyl-6-methoxyphenol + Oxygen <=> 2-Polyprenyl-6-methoxy-1,4-benzoquinone + H2O (R08773, EC 1.14.13.-). Catalysed by 2-octaprenyl-6-methoxyphenol hydroxylase: BP3413.
2-Polyprenyl-6-methoxy-1,4-benzoquinone + S-Adenosyl-L-methionine <=> 2-Polyprenyl-3-methyl-6-methoxy-1,4-benzoquinone + S-Adenosyl-L-homocysteine (R08774). Catalysed by demethylmenaquinone methyltransferase / 2-methoxy-6-polyprenyl-1,4-benzoquinol methylase: ubiE.

## Compounds on the reference map, across all species
L-Tyrosine; 4-Hydroxybenzoate; p-Coumaroyl-CoA; Chorismate; Geranyl diphosphate; Geranylgeranyl diphosphate; Ubiquinol; trans-Cinnamate; Homogentisate; 4-Coumarate; Menaquinone; Isochorismate; 3-(4-Hydroxyphenyl)pyruvate; Phylloquinone; alpha-Tocopherol; gamma-Tocopherol; 2-Succinylbenzoate; 4-Hydroxybenzoyl-CoA; 2-Succinylbenzoyl-CoA; Phylloquinol; 1,4-Dihydroxy-2-naphthoate; (R)-3-(4-Hydroxyphenyl)lactate; 4-(beta-D-Glucosyloxy)benzoate; all-trans-Nonaprenyl diphosphate; Phytyl diphosphate; 2-Polyprenylphenol; (1R,6R)-6-Hydroxy-2-succinylcyclohexa-2,4-diene-1-carboxylate; Menaquinol; all-trans-Polyprenyl diphosphate; 4-Hydroxy-3-polyprenylbenzoate; Vitamin K1 epoxide; Spirodilactone; Geranylhydroquinone; 2-Phytyl-1,4-naphthoquinone; delta-Tocopherol; beta-Tocopherol; alpha-Tocotrienol; beta-Tocotrienol; gamma-Tocotrienol; delta-Tocotrienol; 1,4-Dihydroxy-2-naphthoyl-CoA; 2-Methyl-6-phytylquinol; 2,3-Dimethyl-5-phytylquinol; 2-Succinyl-5-enolpyruvyl-6-hydroxy-3-cyclohexene-1-carboxylate; Plastoquinol-9; Futalosine; Dehypoxanthine futalosine; Cyclic dehypoxanthine futalosine; 1,4-Dihydroxy-6-naphthoate; Shikonin; 2-Polyprenyl-6-hydroxyphenol; 2-Polyprenyl-6-methoxyphenol; 3,4-Dihydroxy-5-polyprenylbenzoate; 3-Methoxy-4-hydroxy-5-polyprenylbenzoate; 2-Methyl-6-solanyl-1,4-benzoquinol; Geranyl-hydroxybenzoate; 3''-Hydroxy-geranylhydroquinone; Deoxyshikonin; Dihydroechinofuran; Dihydroshikonofuran; Demethylmenaquinol; 2-Methoxy-6-all-trans-polyprenyl-1,4-benzoquinol; 5-Methoxy-2-methyl-3-(all-trans-polyprenyl)benzene-1,4-diol; 2,3-Epoxymenaquinone; 6-Geranylgeranyl-2-methylbenzene-1,4-diol; 6-Geranylgeranyl-2,3-dimethylbenzene-1,4-diol; 3-[(1-Carboxyvinyl)oxy]benzoate; 6-Amino-6-deoxyfutalosine; Demethylphylloquinol; 3-Demethylubiquinol; 2-Carboxy-1,4-naphthoquinone

This pathway is Ubiquinone and other terpenoid-quinone biosynthesis - Bordetella pertussis Tohama I.
KEGG pathway bpe00130
Class: Metabolism > Metabolism of cofactors and vitamins

Ubiquinone (UQ), also called coenzyme Q, and plastoquinone (PQ) are electron carriers in oxidative phosphorylation and photosynthesis, respectively. The quinoid nucleus of ubiquinone is derived from the shikimate pathway; 4-hydroxybenzoate is directly formed from chorismate in bacteria, while it can be formed from either chorismate or tyrosine in yeast. The following biosynthesis of terpenoid moiety involves reactions of prenylation, decarboxylation, and three hydroxylations alternating with three methylations. The order of these reactions are somewhat different between bacteria and yeast. Phylloquinone (vitamin K1), menaquinone (vitamin K2), and tocopherol (vitamin E) are fat-soluble vitamins. Phylloquinone is a compound present in all photosynthetic plants serving as a cofactor for photosystem I-mediated electron transport. Menaquinone is an obligatory component of the electron-transfer pathway in bacteria.

## Modules complete in this genome
Ubiquinone biosynthesis, prokaryotes, chorismate (+ polyprenyl-PP) => ubiquinol (M00117)

## Related pathways
Oxidative phosphorylation; Phenylalanine, tyrosine and tryptophan biosynthesis; Terpenoid backbone biosynthesis
